One subsystem of model_cameo (sulheim/iKS1317), a genome-scale metabolic model of Streptomyces coelicolor A3(2): 5 reactions and 5 genes.
The model file names no subsystems; reactions are grouped by the subsystem or pathway that their identifiers have in BiGG, VMH, KEGG or MetaCyc, so a group may be only a fragment of its pathway.

1. mannose-1-phosphate guanylyltransferase, EC 2.7.7.13
   H+ + D-Mannose 1-phosphate + GTP -> GDP-D-mannose + Diphosphate  (cytoplasm)
   Genes: SCO1388 or SCO3039

2. D-fructose 1-phosphotransferase, EC 2.7.1.3
   ATP + D-Fructose -> H+ + D-Fructose 1-phosphate + ADP  (cytoplasm)

3. D-Fructose 1-phosphate D-glyceraldehyde-3-phosphate-lyase, EC 4.1.2.13
   D-Fructose 1-phosphate <-> Dihydroxyacetone phosphate + D-Glyceraldehyde  (cytoplasm)
   Genes: SCO3649 or SCO5852

4. L-rhamnose transport via proton symport
   L-Rhamnose [extracellular] + H+ [extracellular] -> H+ [cytoplasm] + L-Rhamnose [cytoplasm]

5. beta-D-Fructose 1,6-bisphosphate 1-phosphohydrolase, EC 3.1.3.11
   H2O + beta-D-Fructose 1,6-bisphosphate <-> Phosphate + beta-D-Fructose 6-phosphate  (cytoplasm)
   Genes: SCO5047

Subsystem: Fructose and mannose metabolism